Reduced_model_CF_WT_P2_Bio142 (LewisLabUCSD/iCHO3K): FATTY ACID METABOLISM (part 3 of 6)
Organism: an organism or community that the file does not name
1157 reactions and 116 genes.

401. 3-hydroxyacyl-CoA dehydratase (n-5,C14:1)
   h2o + trans,cis-myristo-2,5-dienoyl coenzyme a ⇌ (3S,5Z)-3-hydroxytetradec-5-enoyl-CoA(4-)  (mitochondrion)
   Genes: Hadha

402. 3-hydroxyacyl-CoA dehydrogenase (n-5,C14:1)
   NAD+ + (3S,5Z)-3-hydroxytetradec-5-enoyl-CoA(4-) → H+ + NADH + 3-oxomyrist-5-enoyl coenzyme a  (mitochondrion)
   Genes: Hadha

403. acetyl-CoA C-acyltransferase (n-5,C14:1)
   CoA + 3-oxomyrist-5-enoyl coenzyme a → acetyl-coa + 3Z-dodecenoyl-CoA  (mitochondrion)
   Genes: Acaa2 or Hadhb

404. acyl-CoA dehydrogenase (n-7,C16:1)
   FAD + 7z-hexadecenoyl coenzyme a → FADH2 + trans,cis-hexadeca-2,7-dienoyl coenzyme a  (mitochondrion)
   Genes: Acadl or Acadvl or Acad9

405. 3-hydroxyacyl-CoA dehydratase (n-7,C16:1)
   h2o + trans,cis-hexadeca-2,7-dienoyl coenzyme a ⇌ (s)-3-hydroxy-7-hexadecenoyl coenzyme a  (mitochondrion)
   Genes: Hadha

406. 3-hydroxyacyl-CoA dehydrogenase (n-7,C16:1)
   NAD+ + (s)-3-hydroxy-7-hexadecenoyl coenzyme a → H+ + NADH + (7Z)-3-oxohexadecenoyl-CoA(4-)  (mitochondrion)
   Genes: Hadha

407. acetyl-CoA C-acyltransferase (n-7,C16:1)
   CoA + (7Z)-3-oxohexadecenoyl-CoA(4-) → acetyl-coa + (5Z)-tetradecenoyl-CoA(4-)  (mitochondrion)
   Genes: Acaa2 or Hadhb

408. Long-Chain-Acyl Coenzyme A Dehydrogenase
   FAD + octadecenoyl-coa (n-c18:1coa) → FADH2 + (2E,9Z)-octadecadienoyl-CoA(4-)  (mitochondrion)
   Genes: Acadl or Acad9

409. Enoyl Coenzyme A Hydratase
   h2o + (2E,9Z)-octadecadienoyl-CoA(4-) → (s)-3-hydroxy-11-cis-octadecenoyl coenzyme a  (mitochondrion)
   Genes: Hadha or Echs1

410. 3-Hydroxyacyl Coenzyme A Dehydrogenase
   NAD+ + (s)-3-hydroxy-11-cis-octadecenoyl coenzyme a → H+ + NADH + (11Z)-3-oxooctadecenoyl-CoA  (mitochondrion)
   Genes: Hsd17b10 or Hadha or Hadh

411. Acetyl Coenzyme A C-Acyltransferase
   CoA + (11Z)-3-oxooctadecenoyl-CoA → acetyl-coa + hexadec-2-enoyl-CoA  (mitochondrion)
   Genes: Hadha or Hadhb or Acaa2

412. 3-hydroxyacyl-CoA dehydratase (n-c18:1(n-7))
   h2o + (2E,9Z)-octadecadienoyl-CoA(4-) ⇌ (S)-3-hyroxy-(9Z)-octadecenoyl-CoA  (mitochondrion)
   Genes: Hadha or Echs1 or Ehhadh

413. 3-hydroxyacyl-CoA dehydrogenase (n-c18:1(n-7))
   NAD+ + (S)-3-hyroxy-(9Z)-octadecenoyl-CoA → H+ + NADH + 3-oxo-(9Z)-octadecenoyl-CoA  (mitochondrion)
   Genes: Hadha or Ehhadh or Hadh or Hsd17b10 or Hadhb

414. acetyl-CoA C-acyltransferase (n-9,C18:1)
   CoA + 3-oxo-(9Z)-octadecenoyl-CoA → acetyl-coa + 7z-hexadecenoyl coenzyme a  (mitochondrion)
   Genes: Acaa2 or Hadhb

415. acetyl-CoA C-acyltransferase (n-c18:1(n-7))
   CoA + 3-oxo-(9Z)-octadecenoyl-CoA → acetyl-coa + hexadec-2-enoyl-CoA  (mitochondrion)
   Genes: Acaa2 or Hadhb or Scp2

416. Carnitine O-Palmitoyltransferase
   CoA + Vaccenyl carnitine ⇌ l-carnitine + cis-vaccenoyl CoA  (cytosol)
   Genes: Cpt1a or Cpt1c or Cpt1b

417. Carnitine O-Palmitoyltransferase
   l-carnitine + (7Z)-octadecenoyl-CoA ⇌ CoA + octadecenoylcarnitine(11)  (cytosol)
   Genes: Cpt1a or Cpt1c or Cpt1b

418. Carnitine O-Palmitoyltransferase
   CoA + nonadecanoylcarnitine ⇌ l-carnitine + nonadecanoyl coenzyme a  (cytosol)
   Genes: Cpt1a or Cpt1c or Cpt1b

419. Carnitine O-Palmitoyltransferase
   l-carnitine + 13z-eicosenoyl coenzyme a ⇌ CoA + eicosenoylcarnitine(7)  (cytosol)
   Genes: Cpt1a or Cpt1c or Cpt1b

420. Carnitine O-Palmitoyltransferase
   l-carnitine + 9z-eicosenoyl coenzyme a ⇌ CoA + eicosenoylcarnitine(11)  (cytosol)
   Genes: Cpt1a or Cpt1c or Cpt1b

421. Carnitine O-Palmitoyltransferase
   l-carnitine + 8z,11z-eicosadienoyl coenzyme a ⇌ CoA + 8z,11z-eicosadienoylcarnitine  (cytosol)
   Genes: Cpt1a or Cpt1c or Cpt1b

422. Carnitine O-Palmitoyltransferase
   l-carnitine + 5z,8z,11z-eicosatrienoyl coenzyme a ⇌ CoA + 5z,8z,11z-eicosatrienoylcarnitine  (cytosol)
   Genes: Cpt1a or Cpt1c or Cpt1b

423. Carnitine O-Palmitoyltransferase
   CoA + docosanoylcarnitine ⇌ l-carnitine + docosanoyl coenzyme a  (cytosol)
   Genes: Cpt1a or Cpt1c or Cpt1b

424. Carnitine O-Palmitoyltransferase
   l-carnitine + 11z-docosenoyl coenzyme a ⇌ CoA + docosenoylcarnitine(11)  (cytosol)
   Genes: Cpt1a or Cpt1c or Cpt1b

425. Carnitine O-Palmitoyltransferase
   l-carnitine + 11z,14z,17z-eicosatrienoyl coenzyme a ⇌ CoA + 11z,14z,17z-eicosatrienoylcarnitine  (cytosol)
   Genes: Cpt1a or Cpt1c or Cpt1b

426. Carnitine O-Palmitoyltransferase
   l-carnitine + 13z,16z,19z-docosatrienoyl coenzyme a ⇌ CoA + 13z,16z,19z-docosatrienoylcarnitine  (cytosol)
   Genes: Cpt1a or Cpt1c or Cpt1b

427. carnitine fatty-acyl transferase
   l-carnitine + heptadecanoyl coa ⇌ CoA + heptadecanoyl carnitine  (cytosol)
   Genes: Cpt1c or Cpt1b or Cpt1a

428. heptadecanoate transport into the mitochondria
   heptadecanoyl carnitine [cytosol] → heptadecanoyl carnitine [mitochondrion]
   Genes: Slc25a20

429. heptadecanoate transport into the mitochondria
   CoA + heptadecanoyl carnitine → l-carnitine + heptadecanoyl coa  (mitochondrion)
   Genes: Cpt2

430. acyl-CoA dehydrogenase (n-C17:0)
   FAD + heptadecanoyl coa → FADH2 + (2e)-heptadecenoyl-coa  (mitochondrion)
   Genes: Acadm or Acadl or Acadvl or Acad9

431. 3-hydroxyacyl-CoA dehydratase (n-C17:0)
   h2o + (2e)-heptadecenoyl-coa → 3-hydroxyheptadecanoyl-coa  (mitochondrion)
   Genes: Hadha or Echs1

432. 3-hydroxyacyl-CoA dehydrogenase (n-C17:0)
   NAD+ + 3-hydroxyheptadecanoyl-coa → H+ + NADH + 3-oxoheptadecanoyl-coa  (mitochondrion)
   Genes: Hsd17b10 or Hadha or Hadh

433. acetyl-CoA C-acyltransferase (n-C17:0)
   CoA + 3-oxoheptadecanoyl-coa → acetyl-coa + pentadecanoyl coenzyme a  (mitochondrion)
   Genes: Acaa2 or Hadhb

434. acyl-CoA dehydrogenase (n-C15:0)
   FAD + pentadecanoyl coenzyme a → FADH2 + (2e)-pentadecenoyl coenzyme a  (mitochondrion)
   Genes: Acadm or Acadl or Acadvl or Acad9

435. 3-hydroxyacyl-CoA dehydratase (n-C15:0)
   h2o + (2e)-pentadecenoyl coenzyme a → 3-hydroxypentadecanoyl coenzyme a  (mitochondrion)
   Genes: Hadha

436. 3-hydroxyacyl-CoA dehydrogenase (n-C15:0)
   NAD+ + 3-hydroxypentadecanoyl coenzyme a → H+ + NADH + 3-oxoisopentadecanoyl-CoA(4-)  (mitochondrion)
   Genes: Hadha or Hadh

437. acetyl-CoA C-acyltransferase (n-C15:0)
   CoA + 3-oxoisopentadecanoyl-CoA(4-) → acetyl-coa + tridecanoyl coenzyme a  (mitochondrion)
   Genes: Hadha or Hadhb or Acaa2

438. acyl-CoA dehydrogenase (n-C13:0)
   FAD + tridecanoyl coenzyme a → FADH2 + (2e)-tridecenoyl-coa  (mitochondrion)
   Genes: Acadm or Acadl or Acadvl or Acad9

439. 3-hydroxyacyl-CoA dehydratase (n-C13:0)
   h2o + (2e)-tridecenoyl-coa → 3-hydroxytridecanoyl-coa  (mitochondrion)
   Genes: Hadha or Echs1

440. 3-hydroxyacyl-CoA dehydrogenase (n-C13:0)
   NAD+ + 3-hydroxytridecanoyl-coa → H+ + NADH + 3-oxotridecanoyl-coa  (mitochondrion)
   Genes: Hsd17b10 or Hadha or Hadh

441. acetyl-CoA C-acyltransferase (n-C13:0)
   CoA + 3-oxotridecanoyl-coa → acetyl-coa + undecanoyl coenzyme a  (mitochondrion)
   Genes: Hadha or Hadhb or Acaa2

442. acyl-CoA dehydrogenase (n-C11:0)
   FAD + undecanoyl coenzyme a → FADH2 + (2e)-undecenoyl-coa  (mitochondrion)
   Genes: Acadm or Acadl or Acadvl or Acad9

443. 3-hydroxyacyl-CoA dehydratase (n-C11:0)
   h2o + (2e)-undecenoyl-coa → 3-hydroxyundecanoyl-coa  (mitochondrion)
   Genes: Hadha or Echs1

444. 3-hydroxyacyl-CoA dehydrogenase (n-C11:0)
   NAD+ + 3-hydroxyundecanoyl-coa → H+ + NADH + 3-oxoundecanoyl-coa  (mitochondrion)
   Genes: Hsd17b10 or Hadha or Hadh

445. acetyl-CoA C-acyltransferase (n-C11:0)
   CoA + 3-oxoundecanoyl-coa → acetyl-coa + nonanoyl coenzyme a  (mitochondrion)
   Genes: Acaa2 or Hadhb

446. acyl-CoA dehydrogenase (n-C9:0)
   FAD + nonanoyl coenzyme a → FADH2 + (2e)-nonenoyl-coa  (mitochondrion)
   Genes: Acadm or Acadl or Acadvl or Acad9

447. 3-hydroxyacyl-CoA dehydratase (n-C9:0)
   h2o + (2e)-nonenoyl-coa → (3R)-hydroxynonanoyl-CoA  (mitochondrion)
   Genes: Hadha

448. 3-hydroxyacyl-CoA dehydrogenase (n-C9:0)
   NAD+ + (3R)-hydroxynonanoyl-CoA → H+ + NADH + 3-oxononanoyl-coa  (mitochondrion)
   Genes: Hadha or Hadh

449. acetyl-CoA C-acyltransferase (n-C9:0)
   CoA + 3-oxononanoyl-coa → acetyl-coa + heptanoyl coenzyme a  (mitochondrion)
   Genes: Acaa2 or Hadhb

450. acyl-CoA dehydrogenase (n-C7:0)
   FAD + heptanoyl coenzyme a → FADH2 + (2e)-heptenoyl-coa  (mitochondrion)
   Genes: Acadm or Acadl or Acadvl or Acad9

451. 3-hydroxyacyl-CoA dehydratase (n-C7:0)
   h2o + (2e)-heptenoyl-coa → 3-hydroxyheptanoyl-coa  (mitochondrion)
   Genes: Hadha

452. 3-hydroxyacyl-CoA dehydrogenase (n-C7:0)
   NAD+ + 3-hydroxyheptanoyl-coa → H+ + NADH + 3-oxoheptanoyl-coa  (mitochondrion)
   Genes: Hadha or Hadh

453. acetyl-CoA C-acyltransferase (n-C7:0)
   CoA + 3-oxoheptanoyl-coa → acetyl-coa + pentanoyl coenzyme a  (mitochondrion)
   Genes: Acaa2 or Hadhb

454. acyl-CoA dehydrogenase (n-C5:0)
   FAD + pentanoyl coenzyme a → FADH2 + (2e)-pentenoyl-coa  (mitochondrion)
   Genes: Acadm or Acadl or Acadvl or Acad9

455. 3-hydroxyacyl-CoA dehydratase (n-C5:0)
   h2o + (2e)-pentenoyl-coa → (S)-3-hydroxypentanoyl-CoA  (mitochondrion)
   Genes: Hadha

456. 3-hydroxyacyl-CoA dehydrogenase (n-C5:0)
   NAD+ + (S)-3-hydroxypentanoyl-CoA → H+ + NADH + 3-oxopentanoyl-coa  (mitochondrion)
   Genes: Hadha or Hadh

457. acetyl-CoA C-acyltransferase (n-C5:0)
   CoA + 3-oxopentanoyl-coa → acetyl-coa + propanoyl-coa  (mitochondrion)
   Genes: Acaa2 or Hadhb

458. Acetyl Coenzyme A C-Acyltransferase
   CoA + 3-oxo-(2s)-methylisocapryloyl coenzyme a ⇌ propanoyl-coa + 4-methyl-pentanoyl coenzyme a  (mitochondrion)
   Genes: Scp2

459. RE3186M
   FAD + 4-methyl-pentanoyl coenzyme a ⇌ FADH2 + 4-methyl-trans-2-pentenoyl coenzyme a  (mitochondrion)
   Genes: Acadm or Acadl or Acadsb or Acad11

460. 3-hydroxyacyl-CoA dehydratase (methyl-pentanoyl-CoA)
   h2o + 4-methyl-trans-2-pentenoyl coenzyme a ⇌ 3(s)-hydroxy-4-methyl-pentanoyl-coa  (mitochondrion)
   Genes: Hadha

461. 3-hydroxyacyl-CoA dehydrogenase (methyl-pentanoyl-CoA)
   NAD+ + 3(s)-hydroxy-4-methyl-pentanoyl-coa → H+ + NADH + 3-oxo-4-methyl-pentanoyl-coa  (mitochondrion)
   Genes: Hadha

462. acetyl-CoA C-acyltransferase (methyl-pentanoyl-CoA)
   CoA + 3-oxo-4-methyl-pentanoyl-coa → acetyl-coa + isobutyryl-coa  (mitochondrion)
   Genes: Acaa2 or Hadhb

463. Enoyl Coenzyme A Hydratase
   h2o + 4-methyl-trans-2-pentenoyl coenzyme a ⇌ 3(s)-hydroxy-4-methyl-pentanoyl coenzyme a  (mitochondrion)
   Genes: Echs1 or Hadha or Ehhadh

464. 3-Hydroxyacyl Coenzyme A Dehydrogenase
   NAD+ + 3(s)-hydroxy-4-methyl-pentanoyl coenzyme a ⇌ H+ + NADH + 3-oxo-4-methyl-pentanoyl coenzyme a  (mitochondrion)
   Genes: Hadha or Ehhadh or Hadh or Hsd17b10 or Hadhb

465. Beta oxidation of long chain fatty acid (odd chain)
   h2o + CoA + NAD+ + FAD + heptadecanoyl coa → acetyl-coa + H+ + NADH + FADH2 + pentadecanoyl coenzyme a  (mitochondrion)
   Genes: (Acadl or Acadvl or Acad9) and Hadha and Hadhb

466. Dehydrogenation of Heptadecanoyl Coa
   FAD + heptadecanoyl coa → FADH2 + trans-2-heptadecenoyl-CoA(4-)  (mitochondrion)
   Genes: Acadl

467. Hydrolysis of Heptadecenoyl Coa
   h2o + trans-2-heptadecenoyl-CoA(4-) → CoA + H+ + trans-delta-2-heptadecanoic acid  (mitochondrion)
   Genes: LOC100753522 or Acot7 or LOC100761464 or Acot13

468. carnitine O-palmitoyltransferase
   l-carnitine + 6Z,9Z-octadecadienoyl-CoA ⇌ CoA + linoelaidyl carnitine  (cytosol)
   Genes: Cpt1b or Cpt1a or Cpt1c

469. transport into the mitochondria (carnitine)
   linoelaidyl carnitine [cytosol] → linoelaidyl carnitine [mitochondrion]
   Genes: Slc25a20

470. carnitine transferase
   CoA + linoelaidyl carnitine → l-carnitine + 6Z,9Z-octadecadienoyl-CoA  (mitochondrion)
   Genes: Cpt2

471. acyl-CoA dehydrogenase (n-6,C18:2)
   FAD + 6Z,9Z-octadecadienoyl-CoA → FADH2 + trans,trans,trans-2,9,12-octadecatrienoyl-coa  (mitochondrion)
   Genes: Acadm or Acadl or Acadvl or Acad9

472. 3-hydroxyacyl-CoA dehydratase (n-6,C18:2)
   h2o + trans,trans,trans-2,9,12-octadecatrienoyl-coa → (3S)-3-Hydroxylinoleoyl-CoA  (mitochondrion)
   Genes: Hadha

473. 3-hydroxyacyl-CoA dehydrogenase (n-6,C18:2)
   NAD+ + (3S)-3-Hydroxylinoleoyl-CoA → H+ + NADH + 3-oxo-(9E,12E)-octadecadienoyl-CoA  (mitochondrion)
   Genes: Hsd17b10 or Hadha or Hadh

474. acetyl-CoA C-acyltransferase (n-6,C18:2)
   CoA + 3-oxo-(9E,12E)-octadecadienoyl-CoA → acetyl-coa + trans7,10-hexadecadienoyl coenzyme a  (mitochondrion)
   Genes: Acaa2 or Hadhb

475. acyl-CoA dehydrogenase (n-6,C16:2)
   FAD + trans7,10-hexadecadienoyl coenzyme a → FADH2 + trans,trans,trans-2,7,10-hexadecatrienoyl-coa  (mitochondrion)
   Genes: Acadm or Acadl or Acadvl or Acad9

476. 3-hydroxyacyl-CoA dehydratase (n-6,C16:2)
   h2o + trans,trans,trans-2,7,10-hexadecatrienoyl-coa → (S)-3-Hydroxy-7Z,10Z-Hexadecadienoyl-CoA  (mitochondrion)
   Genes: Hadha

477. 3-hydroxyacyl-CoA dehydrogenase (n-6,C16:2)
   NAD+ + (S)-3-Hydroxy-7Z,10Z-Hexadecadienoyl-CoA → H+ + NADH + 3-Oxo-7Z,10Z-Hexadecadienoyl-CoA  (mitochondrion)
   Genes: Hsd17b10 or Hadha or Hadh

478. acetyl-CoA C-acyltransferase (n-6,C16:2)
   CoA + 3-Oxo-7Z,10Z-Hexadecadienoyl-CoA → acetyl-coa + trans5,8tetradecadienoyl coenzyme a  (mitochondrion)
   Genes: Acaa2 or Hadhb

479. acyl-CoA dehydrogenase (n-6,C14:2)
   FAD + trans5,8tetradecadienoyl coenzyme a → FADH2 + trans,trans,trans-2,5,8-tetradecatrienoyl-coa  (mitochondrion)
   Genes: Acadm or Acadl or Acadvl or Acad9

480. 3-hydroxyacyl-CoA dehydratase (n-6,C14:2)
   h2o + trans,trans,trans-2,5,8-tetradecatrienoyl-coa → (S)-3-hydroxy-(5E,8E)-tetradecadienoyl-CoA  (mitochondrion)
   Genes: Hadha

481. 3-hydroxyacyl-CoA dehydrogenase (n-6,C14:2)
   NAD+ + (S)-3-hydroxy-(5E,8E)-tetradecadienoyl-CoA → H+ + NADH + (S)-3-hydroxy-(5E,8E)-tetradecadienoyl-CoA  (mitochondrion)
   Genes: Hsd17b10 or Hadha or Hadh

482. acetyl-CoA C-acyltransferase (n-6,C14:2)
   CoA + (S)-3-hydroxy-(5E,8E)-tetradecadienoyl-CoA → acetyl-coa + trans 3,6 dodecadienoyl coenzyme a  (mitochondrion)
   Genes: Acaa2 or Hadhb

483. Dodecenoyl-CoA isomerase (n-6,C12:2)
   trans 3,6 dodecadienoyl coenzyme a ⇌ trans 2,6 dodecadienoyl coenzyme a  (mitochondrion)
   Genes: Eci1

484. 3-hydroxyacyl-CoA dehydratase (n-6,C12:1)
   h2o + trans 2,6 dodecadienoyl coenzyme a → (3s)-3-hydroxydodec-cis-6-enoyl-coa  (mitochondrion)
   Genes: Hadha

485. 3-hydroxyacyl-CoA dehydrogenase (n-6,C18:2)
   NAD+ + (3S)-3-Hydroxylinoleoyl-CoA → H+ + NADH + 3-oxolinoleoyl-coa; 3-oxo-(9z,12z)-9,12-octadecadienoyl coa  (mitochondrion)
   Genes: Hadha

486. acetyl-CoA C-acyltransferase (n-6,C18:2)
   CoA + 3-oxolinoleoyl-coa; 3-oxo-(9z,12z)-9,12-octadecadienoyl coa → acetyl-coa + cis,cis-palmito-7,10-dienoyl coenzyme a  (mitochondrion)
   Genes: Acaa2 or Hadhb

487. Beta oxidation of fatty acid
   h2o + CoA + NAD+ + FAD + cis,cis-palmito-7,10-dienoyl coenzyme a → acetyl-coa + H+ + NADH + FADH2 + cis,cis-myristo-5,8-dienoyl coenzyme a  (mitochondrion)
   Genes: (Acadvl or Acadl) and Hadha and Hadhb

488. acyl-CoA dehydrogenase (n-6,C16:2)
   FAD + cis,cis-palmito-7,10-dienoyl coenzyme a → FADH2 + trans,cis,cis-2,7,10-hexadecatrienoyl-coa  (mitochondrion)
   Genes: Acadl or Acadvl or Acad9

489. 3-hydroxyacyl-CoA dehydratase (n-6,C16:2)
   h2o + trans,cis,cis-2,7,10-hexadecatrienoyl-coa ⇌ (3S)-3-Hydroxy-cis,cis-palmito-7,10-dienoyl-CoA  (mitochondrion)
   Genes: Hadha

490. 3-hydroxyacyl-CoA dehydrogenase (n-6,C16:2)
   NAD+ + (3S)-3-Hydroxy-cis,cis-palmito-7,10-dienoyl-CoA → H+ + NADH + 3-oxo-(7Z,10Z)-hexadecadienoyl-CoA  (mitochondrion)
   Genes: Hadha

491. acetyl-CoA C-acyltransferase (n-6,C16:2)
   CoA + 3-oxo-(7Z,10Z)-hexadecadienoyl-CoA → acetyl-coa + cis,cis-myristo-5,8-dienoyl coenzyme a  (mitochondrion)
   Genes: Acaa2 or Hadhb

492. Enoyl Coenzyme A Hydratase
   8 h2o + 8 CoA + 8 NAD+ + 6 FAD + 6Z,9Z-octadecadienoyl-CoA → 9 acetyl-coa + 8 H+ + 8 NADH + 6 FADH2  (mitochondrion)
   Genes: Hsd17b10 or Acadvl or Acadl or Acadm or Echs1 or Hadhb or Acaa2 or Acad9

493. carnitine O-palmitoyltransferase
   l-carnitine + (9Z,12Z,15Z-Octadecatrienoyl) coenzyme A ⇌ CoA + alpha-linolenyl carnitine  (cytosol)
   Genes: Cpt1c or Cpt1b or Cpt1a

494. transport into the mitochondria (carnitine)
   alpha-linolenyl carnitine [cytosol] → alpha-linolenyl carnitine [mitochondrion]
   Genes: Slc25a20

495. carnitine transferase
   CoA + alpha-linolenyl carnitine → l-carnitine + (9Z,12Z,15Z-Octadecatrienoyl) coenzyme A  (mitochondrion)
   Genes: Cpt2

496. 3-hydroxyacyl-CoA dehydratase (n-3,C18:3)
   h2o + (9Z,12Z,15Z-Octadecatrienoyl) coenzyme A ⇌ (S)-3-hyroxy-(9Z,12Z,15Z)-octadecatrienoyl-CoA  (mitochondrion)
   Genes: Hadha

497. 3-hydroxyacyl-CoA dehydrogenase (n-3,C18:3)
   NAD+ + (S)-3-hyroxy-(9Z,12Z,15Z)-octadecatrienoyl-CoA → H+ + NADH + 3-oxo-(9Z,12Z,15Z)-octadecatrienoyl-CoA  (mitochondrion)
   Genes: Hadha

498. acetyl-CoA C-acyltransferase (n-3,C18:3)
   CoA + 3-oxo-(9Z,12Z,15Z)-octadecatrienoyl-CoA → acetyl-coa + (7Z,10Z,13Z)-hexadecatrienoyl-CoA  (mitochondrion)
   Genes: Acaa2 or Hadhb

499. acyl-CoA dehydrogenase (n-3,C16:3)
   FAD + (7Z,10Z,13Z)-hexadecatrienoyl-CoA → FADH2 + 2,7,10,13-hexadecatetraenoyl coenzyme a  (mitochondrion)
   Genes: Acadl or Acadvl or Acad9

500. 3-hydroxyacyl-CoA dehydratase (n-3,C16:3)
   h2o + 2,7,10,13-hexadecatetraenoyl coenzyme a ⇌ (S)-3-hydroxy-(7Z,10Z,13Z)-hexadecatrienoyl-CoA  (mitochondrion)
   Genes: Hadha

501. 3-hydroxyacyl-CoA dehydrogenase (n-3,C16:3)
   NAD+ + (S)-3-hydroxy-(7Z,10Z,13Z)-hexadecatrienoyl-CoA → H+ + NADH + 3-oxo-(7Z,10Z,13Z)-hexadecatrienoyl-CoA  (mitochondrion)
   Genes: Hadha

502. acetyl-CoA C-acyltransferase (n-3,C16:3)
   CoA + 3-oxo-(7Z,10Z,13Z)-hexadecatrienoyl-CoA → acetyl-coa + cis,cis,cis-5,8,11-tetradecatrienoyl-coa  (mitochondrion)
   Genes: Acaa2 or Hadhb

503. acyl-CoA dehydrogenase (n-3,C14:3)
   FAD + cis,cis,cis-5,8,11-tetradecatrienoyl-coa → FADH2 + (2Z,5Z,8Z,11Z)-tetradecatetraenoyl-CoA  (mitochondrion)
   Genes: Acadm or Acadl

504. 3-hydroxyacyl-CoA dehydratase (n-3,C14:3)
   h2o + (2Z,5Z,8Z,11Z)-tetradecatetraenoyl-CoA ⇌ (S)-3-hydroxy-(5Z,8Z,11Z)-tetradecatrienoyl-CoA  (mitochondrion)
   Genes: Hadha

505. 3-hydroxyacyl-CoA dehydrogenase (n-3,C14:3)
   NAD+ + (S)-3-hydroxy-(5Z,8Z,11Z)-tetradecatrienoyl-CoA → H+ + NADH + 3-oxo-(5Z,8Z,11Z)-tetradecatrienoyl-CoA  (mitochondrion)
   Genes: Hadha

506. acetyl-CoA C-acyltransferase (n-3,C14:3)
   CoA + 3-oxo-(5Z,8Z,11Z)-tetradecatrienoyl-CoA → acetyl-coa + cis,cis,cis-3,6,9-dodecatrienoyl-coa  (mitochondrion)
   Genes: Acaa2 or Hadhb

507. Dodecenoyl-CoA isomerase (n-3,C12:3)
   cis,cis,cis-3,6,9-dodecatrienoyl-coa ⇌ (2e,6z,9z)-dodecatrienoyl-coa  (mitochondrion)
   Genes: Eci2 or Eci1

508. 3-hydroxyacyl-CoA dehydratase (n-3,C12:3)
   h2o + (2e,6z,9z)-dodecatrienoyl-coa ⇌ (S)-3-hydroxy-(6Z,9Z)-dodecadienoyl-CoA  (mitochondrion)
   Genes: Hadha

509. 3-hydroxyacyl-CoA dehydrogenase (n-3,C12:3)
   NAD+ + (S)-3-hydroxy-(6Z,9Z)-dodecadienoyl-CoA → H+ + NADH + (S)-3-hydroxy-(6Z,9Z)-dodecadienoyl-CoA  (mitochondrion)
   Genes: Hadha

510. acetyl-CoA C-acyltransferase (n-3,C12:3)
   CoA + (S)-3-hydroxy-(6Z,9Z)-dodecadienoyl-CoA → acetyl-coa + (4z,7z)-decadienoyl-coa  (mitochondrion)
   Genes: Acaa2 or Hadhb

511. acyl-CoA dehydrogenase (n-3,C10:2)
   FAD + (4z,7z)-decadienoyl-coa → FADH2 + 2-trans-4-cis-7-cis-decatrienoyl-coa  (mitochondrion)
   Genes: Acadl or Acadvl or Acad9

512. 2,4 Dienoyl-CoA reductase (n-3,C10:2)
   H+ + NADPH + 2-trans-4-cis-7-cis-decatrienoyl-coa ⇌ NADP+ + (3z,7z)-decadienoyl-coa  (mitochondrion)
   Genes: Decr1

513. Dodecenoyl-CoA isomerase (n-3,C10:2)
   2-trans-7-cis-decadienoyl-coa ⇌ (3z,7z)-decadienoyl-coa  (mitochondrion)
   Genes: Eci2 or Eci1

514. Enoyl Coenzyme A Hydratase
   8 h2o + 8 CoA + 8 NAD+ + 5 FAD + (9Z,12Z,15Z-Octadecatrienoyl) coenzyme A → 9 acetyl-coa + 8 H+ + 8 NADH + 5 FADH2  (mitochondrion)
   Genes: Hsd17b10 or Acadvl or Acadl or Acadm or Echs1 or Hadhb or Acaa2 or Acad9

515. carnitine O-palmitoyltransferase
   l-carnitine + gamma-linolenoyl-coa ⇌ CoA + gamma-linolenyl carnitine  (cytosol)
   Genes: Cpt1c or Cpt1b or Cpt1a

516. transport into the mitochondria (carnitine)
   gamma-linolenyl carnitine [cytosol] → gamma-linolenyl carnitine [mitochondrion]
   Genes: Slc25a20

517. carnitine transferase
   CoA + gamma-linolenyl carnitine → l-carnitine + gamma-linolenoyl-coa  (mitochondrion)
   Genes: Cpt2

518. transport of 11-octadecenoyl carnitine into the mitochondrial matrix
   l-carnitine + cis-vaccenoyl CoA ⇌ CoA + 11-octadecenoyl carnitine  (cytosol)
   Genes: Cpt1a or Cpt1b or Cpt1c

519. transport of 11-octadecenoyl carnitine into the mitochondrial matrix
   11-octadecenoyl carnitine [cytosol] ⇌ 11-octadecenoyl carnitine [mitochondrion]
   Genes: Slc25a20

520. transport of 11-octadecenoyl carnitine into the mitochondrial matrix
   CoA + 11-octadecenoyl carnitine → l-carnitine + cis-vaccenoyl CoA  (mitochondrion)
   Genes: Cpt2

521. acyl-CoA dehydrogenase (n-c18:1(n-7))
   FAD + cis-vaccenoyl CoA → FADH2 + (2E,9Z)-octadecadienoyl-CoA(4-)  (mitochondrion)
   Genes: Acadm or Acadl or Acadvl or Acad9

522. acyl-coenzyme A thioesterase (n-C18:1CoA)
   h2o + cis-vaccenoyl CoA → CoA + H+ + trans-vaccenate  (mitochondrion)
   Genes: Acot7 or Acot11 or Acot13 or Them4 or Them5

523. Beta oxidation fatty acid
   h2o + CoA + NAD+ + FAD + cis-vaccenoyl CoA → acetyl-coa + H+ + NADH + FADH2 + 9e-hexadecenoyl coenzyme a  (mitochondrion)
   Genes: (Acadl or Acadvl) and Hadha and Hadhb

524. Beta oxidation fatty acid
   h2o + CoA + NAD+ + FAD + 9e-hexadecenoyl coenzyme a → acetyl-coa + H+ + NADH + FADH2 + cis-7-tetradecenoyl-CoA  (mitochondrion)
   Genes: (Acadvl or Acadl) and Hadha and Hadhb

525. Fatty Acid Beta Oxidation (C18:1->C16:1), Mitochondrial
   h2o + CoA + NAD+ + FAD + cis-vaccenoyl CoA → acetyl-coa + H+ + NADH + FADH2 + hexadec-2-enoyl-CoA  (mitochondrion)
   Genes: (Acadl or Acadvl) and Hadha and Hadhb

526. carnitine fatty-acyl transferase
   l-carnitine + pentadecanoyl coenzyme a ⇌ CoA + pendtadenoyl carnitine  (cytosol)
   Genes: Cpt1a or Cpt1b or Cpt1c

527. pentadecanoate transport into the mitochondria
   pendtadenoyl carnitine [cytosol] → pendtadenoyl carnitine [mitochondrion]
   Genes: Slc25a20

528. pentadecanoate transport into the mitochondria
   CoA + pendtadenoyl carnitine → l-carnitine + pentadecanoyl coenzyme a  (mitochondrion)
   Genes: Cpt2

529. Malonylcoa->Malonylcarnitine
   H+ + l-carnitine + malonyl coa c24h33n7o19p3s ⇌ CoA + Malonylcarnitine  (cytosol)
   Genes: Cpt1b or Cpt1a or Cpt1c or Cpt2

530. carnitine fatty-acyl transferase
   l-carnitine + rtotal2coa c ⇌ CoA + rtotal2crn  (cytosol)
   Genes: Cpt1c or Cpt1b or Cpt1a

531. R group transport into the mitochondria
   rtotal2crn [cytosol] → rtotal2crn [mitochondrion]
   Genes: Slc25a20

532. R group transport into the mitochondria
   CoA + rtotal2crn → l-carnitine + rtotal2coa  (mitochondrion)
   Genes: Cpt2

533. carnitine fatty-acyl transferase
   l-carnitine + rtotal3coa c ⇌ CoA + rtotal3crn c  (cytosol)
   Genes: Cpt1c or Cpt1b or Cpt1a

534. R group transport into the mitochondria
   rtotal3crn c [cytosol] → rtotal3crn c [mitochondrion]
   Genes: Slc25a20

535. R group transport into the mitochondria
   CoA + rtotal3crn c → l-carnitine + rtotal3coa c  (mitochondrion)
   Genes: Cpt2

536. carnitine fatty-acyl transferase
   rtotalcoa c + l-carnitine ⇌ CoA + rtotalcrn  (cytosol)
   Genes: Cpt1c or Cpt1b or Cpt1a

537. R group transport into the mitochondria
   rtotalcrn [cytosol] → rtotalcrn [mitochondrion]
   Genes: Slc25a20

538. R group transport into the mitochondria
   CoA + rtotalcrn → l-carnitine + rtotalcoa  (mitochondrion)
   Genes: Cpt2

539. carnitine O-palmitoyltransferase
   l-carnitine + stearidonyl coenzyme a ⇌ CoA + stearidonyl carnitine  (cytosol)
   Genes: Cpt1c or Cpt1b or Cpt1a

540. transport into the mitochondria (carnitine)
   stearidonyl carnitine [cytosol] → stearidonyl carnitine [mitochondrion]
   Genes: Slc25a20

541. carnitine transferase
   CoA + stearidonyl carnitine → l-carnitine + stearidonyl coenzyme a  (mitochondrion)
   Genes: Cpt2

542. carnitine O-palmitoyltransferase
   l-carnitine + tetracosapentaenoyl coenzyme a, n-3 ⇌ CoA + tetracosapentaenoyl carnitine 3  (cytosol)
   Genes: Cpt1c or Cpt1b or Cpt1a

543. transport into the mitochondria (carnitine)
   tetracosapentaenoyl carnitine 3 [cytosol] → tetracosapentaenoyl carnitine 3 [mitochondrion]
   Genes: Slc25a20

544. carnitine transferase
   CoA + tetracosapentaenoyl carnitine 3 → l-carnitine + tetracosapentaenoyl coenzyme a, n-3  (mitochondrion)
   Genes: Cpt2

545. carnitine O-palmitoyltransferase
   l-carnitine + tetracosapentaenoyl coenzyme a, n-6 ⇌ CoA + tetracosapentaenoyl carnitine 6  (cytosol)
   Genes: Cpt1c or Cpt1b or Cpt1a

546. transport into the mitochondria (carnitine)
   tetracosapentaenoyl carnitine 6 [cytosol] → tetracosapentaenoyl carnitine 6 [mitochondrion]
   Genes: Slc25a20

547. carnitine transferase
   CoA + tetracosapentaenoyl carnitine 6 → l-carnitine + tetracosapentaenoyl coenzyme a, n-6  (mitochondrion)
   Genes: Cpt2

548. acyl-CoA dehydrogenase (n-6,C24:5)
   FAD + tetracosapentaenoyl coenzyme a, n-6 → FADH2 + (6Z,9Z,12Z,15Z)-tetracosahexaenoyl-CoA  (mitochondrion)
   Genes: Acadvl

549. 3-hydroxyacyl-CoA dehydratase (n-6,C24:5)
   h2o + (6Z,9Z,12Z,15Z)-tetracosahexaenoyl-CoA ⇌ (S)-3-hydroxy-(6Z,9Z,12Z,15Z,18Z)-tetracosapentaenoyl-CoA  (mitochondrion)
   Genes: Hadha

550. 3-hydroxyacyl-CoA dehydrogenase (n-6,C24:5)
   NAD+ + (S)-3-hydroxy-(6Z,9Z,12Z,15Z,18Z)-tetracosapentaenoyl-CoA → H+ + NADH + (6Z,9Z,12Z,15Z,18Z)-3-oxotetracosapentaenoyl-CoA(4-)  (mitochondrion)
   Genes: Hadha

551. acetyl-CoA C-acyltransferase (n-6,C24:5)
   CoA + (6Z,9Z,12Z,15Z,18Z)-3-oxotetracosapentaenoyl-CoA(4-) → acetyl-coa + docosa-4,7,10,13,16-pentaenoyl coenzyme a  (mitochondrion)
   Genes: Acaa2 or Hadhb

552. carnitine O-palmitoyltransferase
   l-carnitine + tetracosatetraenoyl coenzyme a ⇌ CoA + tetracosatetraenoyl carnitine  (cytosol)
   Genes: Cpt1c or Cpt1b or Cpt1a

553. transport into the mitochondria (carnitine)
   tetracosatetraenoyl carnitine [cytosol] → tetracosatetraenoyl carnitine [mitochondrion]
   Genes: Slc25a20

554. carnitine transferase
   CoA + tetracosatetraenoyl carnitine → l-carnitine + tetracosatetraenoyl coenzyme a  (mitochondrion)
   Genes: Cpt2

555. acyl-CoA dehydrogenase (n-6,C24:4)
   FAD + tetracosatetraenoyl coenzyme a → FADH2 + 2-trans-9,12,15,18-all-cis-tetracosapentaenoyl-coa  (mitochondrion)
   Genes: Acadvl

556. 3-hydroxyacyl-CoA dehydratase (n-6,C24:4)
   h2o + 2-trans-9,12,15,18-all-cis-tetracosapentaenoyl-coa ⇌ 3(s)-hydroxy-tetracosa-12,15,18,21-all-cis-tetraenoyl-coa  (mitochondrion)
   Genes: Hadha

557. 3-hydroxyacyl-CoA dehydrogenase (n-6,C24:4)
   NAD+ + 3(s)-hydroxy-tetracosa-12,15,18,21-all-cis-tetraenoyl-coa → H+ + NADH + 3-oxo-tetracosa-9,12,15,18-all-cis-tetraenoyl-coa  (mitochondrion)
   Genes: Hadha

558. acetyl-CoA C-acyltransferase (n-6,C24:4)
   CoA + 3-oxo-tetracosa-9,12,15,18-all-cis-tetraenoyl-coa → acetyl-coa + adrenyl coenzyme a  (mitochondrion)
   Genes: Acaa2 or Hadhb

559. carnitine O-palmitoyltransferase
   l-carnitine + timnodonyl coenzyme a ⇌ CoA + O-timnodonyl-L-carnitine  (cytosol)
   Genes: Cpt1b or Cpt1a or Cpt1c or Cpt2

560. transport into the mitochondria (carnitine)
   O-timnodonyl-L-carnitine [cytosol] → O-timnodonyl-L-carnitine [mitochondrion]
   Genes: Slc25a20

561. carnitine transferase
   CoA + O-timnodonyl-L-carnitine → l-carnitine + timnodonyl coenzyme a  (mitochondrion)
   Genes: Cpt2

562. acyl-CoA thioesterase (C22:0)
   h2o + docosanoyl coenzyme a → H+ + CoA + behenate, docosanoate  (cytosol)
   Genes: Acot7 or Acot11 or Acot13 or LOC100773433 or Acot6

563. acyl-coenzyme A thioesterase (n-C18:1CoA)
   h2o + cis-vaccenoyl CoA → H+ + CoA + vaccenic acid  (cytosol)
   Genes: Acot7 or Acot11 or Acot13 or Acot12 or Them4

564. fatty-acid--CoA ligase (n-C18:12)
   atp c10h12n5o13p3 + CoA + vaccenic acid → amp c10h12n5o7p + diphosphate + cis-vaccenoyl CoA  (cytosol)
   Genes: Acsl1 or Acsl3 or Acsbg1 or Acsl4 or Acsl6 or LOC100772169 or Acsbg2 or Acsl5 or LOC100773414 or Slc27a3

565. Very-Long-Chain 3-Oxoacyl Coenzyme A Synthase
   H+ + cis-vaccenoyl CoA + malonyl coa c24h33n7o19p3s → co2 + CoA + (13Z)-3-oxoicosenoyl-CoA(4-)  (cytosol)
   Genes: Elovl5 or Elovl1 or Elovl4 or Elovl3 or Elovl7 or LOC100763438 or Elovl2

566. Very-Long-Chain 3-Oxoacyl Coenzyme A Reductase
   H+ + NADPH + (13Z)-3-oxoicosenoyl-CoA(4-) → NADP+ + 3(s)-hydroxy-13-cis-eicosenoyl coenzyme a  (cytosol)
   Genes: Hsd17b12

567. Very-Long-Chain (3R)-3-Hydroxyacyl Coenzyme A Dehydratase
   3(s)-hydroxy-13-cis-eicosenoyl coenzyme a → h2o + trans,cis-2,13-eicosadienoyl coenzyme a  (cytosol)
   Genes: Hacd3 or Higd2a or Hacd1 or Hacd4 or Hacd2

568. Very-Long-Chain Enoyl Coenzyme A Reductase
   H+ + NADPH + trans,cis-2,13-eicosadienoyl coenzyme a → NADP+ + 13z-eicosenoyl coenzyme a  (cytosol)
   Genes: Tecr or Tecrl

569. Long-Chain-Fatty-Acid Coenzyme A Ligase
   atp c10h12n5o13p3 + CoA + 13z-eicosenoic acid ⇌ amp c10h12n5o7p + diphosphate + 13z-eicosenoyl coenzyme a  (cytosol)
   Genes: Acsl4 or Acsbg1 or Acsl3 or Acsbg2 or Slc27a2 or Acsl1 or Acsl6 or Acsl5

570. Palmitoyl Coenzyme A Hydrolase
   h2o + 13z-eicosenoyl coenzyme a → H+ + CoA + 13z-eicosenoic acid  (cytosol)
   Genes: LOC100753222 or LOC100753824 or Acot7 or Baat or LOC100756541 or Them5 or Them4 or LOC100772859 or LOC100773433 or LOC118238884

571. Long-Chain-Fatty-Acid Coenzyme A Ligase
   atp c10h12n5o13p3 + CoA + tridecanoic acid ⇌ amp c10h12n5o7p + diphosphate + tridecanoyl coenzyme a  (cytosol)
   Genes: Acsl4 or Acsbg1 or Acsl3 or Acsbg2 or Slc27a2 or Acsl1 or Acsl6 or Acsl5

572. Palmitoyl Coenzyme A Hydrolase
   h2o + tridecanoyl coenzyme a → H+ + CoA + tridecanoic acid  (cytosol)
   Genes: LOC100753222 or LOC100753824 or Acot7 or Baat or LOC100756541 or Them5 or Them4 or LOC100772859 or LOC100773433 or LOC118238884

573. Very-Long-Chain 3-Oxoacyl Coenzyme A Synthase
   H+ + nervonyl coenzyme a + malonyl coa c24h33n7o19p3s → co2 + CoA + 3-oxo-hexacosenoyl coenzyme a  (cytosol)
   Genes: Elovl5 or Elovl1 or Elovl4 or Elovl3 or Elovl7 or LOC100763438 or Elovl2

574. Very-Long-Chain 3-Oxoacyl Coenzyme A Reductase
   H+ + NADPH + 3-oxo-hexacosenoyl coenzyme a → NADP+ + 3(s)-hydroxy-hexacosenoyl coenzyme a  (cytosol)
   Genes: Hsd17b12

575. Very-Long-Chain (3R)-3-Hydroxyacyl Coenzyme A Dehydratase
   3(s)-hydroxy-hexacosenoyl coenzyme a → h2o + trans,cis-2,17-hexacosadienoyl coenzyme a  (cytosol)
   Genes: Hacd3 or Higd2a or Hacd1 or Hacd4 or Hacd2

576. Very-Long-Chain Enoyl Coenzyme A Reductase
   H+ + NADPH + trans,cis-2,17-hexacosadienoyl coenzyme a → NADP+ + 17z-hexacosenoyl coenzyme a  (cytosol)
   Genes: Tecr or Tecrl

577. Long-Chain-Fatty-Acid Coenzyme A Ligase
   atp c10h12n5o13p3 + CoA + 17z-hexacosenoic acid ⇌ amp c10h12n5o7p + diphosphate + 17z-hexacosenoyl coenzyme a  (cytosol)
   Genes: Acsl4 or Acsbg1 or Acsl3 or Acsbg2 or Slc27a2 or Acsl1 or Acsl6 or Acsl5

578. Palmitoyl Coenzyme A Hydrolase
   h2o + 17z-hexacosenoyl coenzyme a → H+ + CoA + 17z-hexacosenoic acid  (cytosol)
   Genes: LOC100753222 or LOC100753824 or Acot7 or Baat or LOC100756541 or Them5 or Them4 or LOC100772859 or LOC100773433 or LOC118238884

579. Very-Long-Chain 3-Oxoacyl Coenzyme A Synthase
   H+ + malonyl coa c24h33n7o19p3s + (7Z)-octadecenoyl-CoA → co2 + CoA + (9Z)-3-oxoicosenoyl-CoA(4-)  (cytosol)
   Genes: Elovl5 or Elovl1 or Elovl4 or Elovl3 or Elovl7 or LOC100763438 or Elovl2

580. Very-Long-Chain 3-Oxoacyl Coenzyme A Reductase
   H+ + NADPH + (9Z)-3-oxoicosenoyl-CoA(4-) → NADP+ + 3(s)-hydroxy-9-cis-eicosenoyl coenzyme a  (cytosol)
   Genes: Hsd17b12

581. Very-Long-Chain (3R)-3-Hydroxyacyl Coenzyme A Dehydratase
   3(s)-hydroxy-9-cis-eicosenoyl coenzyme a → h2o + trans,cis-2,9-eicosadienoyl coenzyme a  (cytosol)
   Genes: Hacd3 or Higd2a or Hacd1 or Hacd4 or Hacd2

582. Very-Long-Chain Enoyl Coenzyme A Reductase
   H+ + NADPH + trans,cis-2,9-eicosadienoyl coenzyme a → NADP+ + 9z-eicosenoyl coenzyme a  (cytosol)
   Genes: Tecr or Tecrl

583. Long-Chain-Fatty-Acid Coenzyme A Ligase
   atp c10h12n5o13p3 + CoA + 9z-eicosenoic acid ⇌ amp c10h12n5o7p + diphosphate + 9z-eicosenoyl coenzyme a  (cytosol)
   Genes: Acsl4 or Acsbg1 or Acsl3 or Acsbg2 or Slc27a2 or Acsl1 or Acsl6 or Acsl5

584. Palmitoyl Coenzyme A Hydrolase
   h2o + 9z-eicosenoyl coenzyme a → H+ + CoA + 9z-eicosenoic acid  (cytosol)
   Genes: LOC100753222 or LOC100753824 or Acot7 or Baat or LOC100756541 or Them5 or Them4 or LOC100772859 or LOC100773433 or LOC118238884

585. Very-Long-Chain 3-Oxoacyl Coenzyme A Synthase
   H+ + malonyl coa c24h33n7o19p3s + 9z-eicosenoyl coenzyme a → co2 + CoA + 3-oxo-11cis-docosenoyl coenzyme a  (cytosol)
   Genes: Elovl5 or Elovl1 or Elovl4 or Elovl3 or Elovl7 or LOC100763438 or Elovl2

586. Very-Long-Chain 3-Oxoacyl Coenzyme A Reductase
   H+ + NADPH + 3-oxo-11cis-docosenoyl coenzyme a → NADP+ + 3(s)-hydroxy-11cis-docosenoyl coenzyme a  (cytosol)
   Genes: Hsd17b12

587. Very-Long-Chain (3R)-3-Hydroxyacyl Coenzyme A Dehydratase
   3(s)-hydroxy-11cis-docosenoyl coenzyme a → h2o + trans,cis-2,11-docosadienoyl coenzyme a  (cytosol)
   Genes: Hacd3 or Higd2a or Hacd1 or Hacd4 or Hacd2

588. Very-Long-Chain Enoyl Coenzyme A Reductase
   H+ + NADPH + trans,cis-2,11-docosadienoyl coenzyme a → NADP+ + 11z-docosenoyl coenzyme a  (cytosol)
   Genes: Tecr or Tecrl

589. Long-Chain-Fatty-Acid Coenzyme A Ligase
   atp c10h12n5o13p3 + CoA + 11z-docosenoic acid ⇌ amp c10h12n5o7p + diphosphate + 11z-docosenoyl coenzyme a  (cytosol)
   Genes: Acsl4 or Acsbg1 or Acsl3 or Acsbg2 or Slc27a2 or Acsl1 or Acsl6 or Acsl5

590. Palmitoyl Coenzyme A Hydrolase
   h2o + 11z-docosenoyl coenzyme a → H+ + CoA + 11z-docosenoic acid  (cytosol)
   Genes: LOC100753222 or LOC100753824 or Acot7 or Baat or LOC100756541 or Them5 or Them4 or LOC100772859 or LOC100773433 or LOC118238884

591. Very-Long-Chain 3-Oxoacyl Coenzyme A Synthase
   H+ + malonyl coa c24h33n7o19p3s + 6Z,9Z-octadecadienoyl-CoA → co2 + CoA + 3-oxo-eicosadienoyl coenzyme a  (cytosol)
   Genes: Elovl5 or Elovl1 or Elovl4 or Elovl3 or Elovl7 or LOC100763438 or Elovl2

592. Very-Long-Chain 3-Oxoacyl Coenzyme A Reductase
   H+ + NADPH + 3-oxo-eicosadienoyl coenzyme a → NADP+ + 3(s)-hydroxy-3-oxo-eicosadienoyl coenzyme a  (cytosol)
   Genes: Hsd17b12

593. Very-Long-Chain (3R)-3-Hydroxyacyl Coenzyme A Dehydratase
   3(s)-hydroxy-3-oxo-eicosadienoyl coenzyme a → h2o + trans,cis-2,8,11-eicosatrienoyl coenzyme a  (cytosol)
   Genes: Hacd3 or Higd2a or Hacd1 or Hacd4 or Hacd2

594. Very-Long-Chain Enoyl Coenzyme A Reductase
   H+ + NADPH + trans,cis-2,8,11-eicosatrienoyl coenzyme a → NADP+ + 8z,11z-eicosadienoyl coenzyme a  (cytosol)
   Genes: Tecr or Tecrl

595. Long-Chain-Fatty-Acid Coenzyme A Ligase
   atp c10h12n5o13p3 + CoA + 8z,11z-eicosadienoic acid ⇌ amp c10h12n5o7p + diphosphate + 8z,11z-eicosadienoyl coenzyme a  (cytosol)
   Genes: Acsl4 or Acsbg1 or Acsl3 or Acsbg2 or Slc27a2 or Acsl1 or Acsl6 or Acsl5

596. Palmitoyl Coenzyme A Hydrolase
   h2o + 8z,11z-eicosadienoyl coenzyme a → H+ + CoA + 8z,11z-eicosadienoic acid  (cytosol)
   Genes: LOC100753222 or LOC100753824 or Acot7 or Baat or LOC100756541 or Them5 or Them4 or LOC100772859 or LOC100773433 or LOC118238884

597. HMR 2365
   H+ + o2 + NADPH + 8z,11z-eicosadienoyl coenzyme a → 2 h2o + NADP+ + 5z,8z,11z-eicosatrienoyl coenzyme a  (cytosol)
   Genes: Fads2 or Fads1 or Fads3

598. Long-Chain-Fatty-Acid Coenzyme A Ligase
   atp c10h12n5o13p3 + CoA + 5z,8z,11z-eicosatrienoic acid ⇌ amp c10h12n5o7p + H+ + diphosphate + 5z,8z,11z-eicosatrienoyl coenzyme a  (cytosol)
   Genes: Acsl4 or Acsbg1 or Acsl3 or Acsbg2 or Slc27a2 or Acsl1 or Acsl6 or Acsl5

599. Palmitoyl Coenzyme A Hydrolase
   h2o + 5z,8z,11z-eicosatrienoyl coenzyme a → CoA + 5z,8z,11z-eicosatrienoic acid  (cytosol)
   Genes: LOC100753222 or LOC100753824 or Acot7 or Baat or LOC100756541 or Them5 or Them4 or LOC100772859 or LOC100773433 or LOC118238884

600. Very-Long-Chain 3-Oxoacyl Coenzyme A Synthase
   H+ + (9Z,12Z,15Z-Octadecatrienoyl) coenzyme A + malonyl coa c24h33n7o19p3s → co2 + CoA + 3-oxoeicosa-cis,cis,cis-11,14,17-trienoyl coenzyme a  (cytosol)
   Genes: Elovl5 or Elovl1 or Elovl4 or Elovl3 or Elovl7 or LOC100763438 or Elovl2

601. Very-Long-Chain 3-Oxoacyl Coenzyme A Reductase
   H+ + NADPH + 3-oxoeicosa-cis,cis,cis-11,14,17-trienoyl coenzyme a → NADP+ + (3s)-hydroxy-eicosa-cis,cis,cis-11,14,17-trienoyl coenzyme a  (cytosol)
   Genes: Hsd17b12

602. Very-Long-Chain (3R)-3-Hydroxyacyl Coenzyme A Dehydratase
   (3s)-hydroxy-eicosa-cis,cis,cis-11,14,17-trienoyl coenzyme a → h2o + trans,cis,cis,cis-2,11,14,17-eicosatetraenoyl coenzyme a  (cytosol)
   Genes: Hacd3 or Higd2a or Hacd1 or Hacd4 or Hacd2

603. Very-Long-Chain Enoyl Coenzyme A Reductase
   H+ + NADPH + trans,cis,cis,cis-2,11,14,17-eicosatetraenoyl coenzyme a → NADP+ + 11z,14z,17z-eicosatrienoyl coenzyme a  (cytosol)
   Genes: Tecr or Tecrl

604. Long-Chain-Fatty-Acid Coenzyme A Ligase
   atp c10h12n5o13p3 + CoA + 11z,14z,17z-eicosatrienoic acid ⇌ amp c10h12n5o7p + diphosphate + 11z,14z,17z-eicosatrienoyl coenzyme a  (cytosol)
   Genes: Acsl4 or Acsbg1 or Acsl3 or Acsbg2 or Slc27a2 or Acsl1 or Acsl6 or Acsl5

605. Palmitoyl Coenzyme A Hydrolase
   h2o + 11z,14z,17z-eicosatrienoyl coenzyme a → H+ + CoA + 11z,14z,17z-eicosatrienoic acid  (cytosol)
   Genes: LOC100753222 or LOC100753824 or Acot7 or Baat or LOC100756541 or Them5 or Them4 or LOC100772859 or LOC100773433 or LOC118238884